One subsystem of bsubtilis (hollowjellyfish0405/GEM-Analysis-gapseq-AlphaGEM-Zebrafish), a genome-scale metabolic model of an organism or community that the file does not name: 34 reactions and 2 genes.

1. sn-Glycerol-3-phosphate:NAD+ 2-oxidoreductase, EC 1.1.1.94
   H+ + NADH + Glycerone-phosphate → NAD + Glycerol-3-phosphate  (cytosol)
   Genes: sp_P46919_P46919
   KEGG R00842; MetaNetX MNXR99876

2. sn-Glycerol-3-phosphate:NADP+ 2-oxidoreductase, EC 1.1.1.94
   H+ + NADPH + Glycerone-phosphate → NADP + Glycerol-3-phosphate  (cytosol)
   Genes: sp_P46919_P46919
   KEGG R00844; MetaNetX MNXR99877

3. Acyl-CoA:2-acyl-sn-glycerol-3-phosphate O-acyltransferase, EC 2.3.1.51
   Acyl-CoA + 2-Acyl-sn-glycerol 3-phosphate → H+ + CoA + 1,2-diacyl-sn-glycerol 3-phosphate  (cytosol)
   KEGG R02242; MetaNetX MNXR107401

4. CTP:phosphatidate cytidyltransferase, EC 2.7.7.41
   CTP + 1,2-diacyl-sn-glycerol 3-phosphate ⇌ PPi + H+ + CDP-diacylglycerol  (cytosol)
   Genes: sp_O31752_O31752
   KEGG R01799; MetaNetX MNXR107177

5. 1-tetradecanoyl-sn-glycerol 3-phosphate O-acyltransferase (n-C12:0), EC 2.3.1.51
   H+ + Dodecanoyl-ACP + 1-dodecanoyl-sn-glycerol 3-phosphate → ACP + 1,2-didodecanoyl-sn-glycerol 3-phosphate  (cytosol)

6. 1-tetradecanoyl-sn-glycerol 3-phosphate O-acyltransferase (n-C14:0), EC 2.3.1.51
   H+ + Myristoyl-ACP + 1-tetradecanoyl-sn-glycerol 3-phosphate ⇌ ACP + 1,2-ditetradecanoyl-sn-glycerol 3-phosphate  (cytosol)
   MetaNetX MNXR120588

7. CDP-diacylglycerol synthetase (n-C14:0), EC 2.7.7.41
   CTP + 1,2-ditetradecanoyl-sn-glycerol 3-phosphate → PPi + H+ + CDP-1,2-ditetradecanoylglycerol  (cytosol)
   Genes: sp_O31752_O31752

8. CDP-diacylglycerol synthetase (n-C12:0), EC 2.7.7.41
   CTP + 1,2-didodecanoyl-sn-glycerol 3-phosphate → PPi + H+ + CDP-1,2-didodecanoylglycerol  (cytosol)
   Genes: sp_O31752_O31752

9. 1-tetradec-7-enoyl-sn-glycerol 3-phosphate O-acyltransferase (n-C14:1), EC 2.3.1.51
   Tetradecenoyl-ACP + 1-tetradec-7-enoyl-sn-glycerol 3-phosphate → ACP + 1,2-ditetradec-7-enoyl-sn-glycerol 3-phosphate  (cytosol)

10. CDP-diacylglycerol synthetase (n-C14:1), EC 2.7.7.41
   CTP + 1,2-ditetradec-7-enoyl-sn-glycerol 3-phosphate → PPi + H+ + CDP-1,2-ditetradec-7-enoylglycerol  (cytosol)
   Genes: sp_O31752_O31752

11. 1-hexadecanoyl-sn-glycerol 3-phosphate O-acyltransferase (n-C16:0), EC 2.3.1.51
   Palmitoyl-ACP + 1-hexadecanoyl-sn-glycerol 3-phosphate → ACP + 1,2-dihexadecanoyl-sn-glycerol 3-phosphate  (cytosol)

12. CDP-diacylglycerol synthetase (n-C16:0), EC 2.7.7.41
   CTP + 1,2-dihexadecanoyl-sn-glycerol 3-phosphate → PPi + H+ + CDP-1,2-dihexadecanoylglycerol  (cytosol)
   Genes: sp_O31752_O31752

13. 1-hexadec-7-enoyl-sn-glycerol 3-phosphate O-acyltransferase (n-C16:1), EC 2.3.1.51
   Hexadecenoyl-ACP + 1-hexadec-9-enoyl-sn-glycerol 3-phosphate → ACP + 1,2-dihexadec-9-enoyl-sn-glycerol 3-phosphate  (cytosol)

14. CDP-diacylglycerol synthetase (n-C16:1), EC 2.7.7.41
   CTP + 1,2-dihexadec-9-enoyl-sn-glycerol 3-phosphate → PPi + H+ + CDP-1,2-dihexadec-9-enoylglycerol  (cytosol)
   Genes: sp_O31752_O31752

15. 1-octadecanoyl-sn-glycerol 3-phosphate O-acyltransferase (n-C18:0), EC 2.3.1.51
   H+ + Octadecanoyl-ACP + 1-octadecanoyl-sn-glycerol 3-phosphate → ACP + 1,2-dioctadecanoyl-sn-glycerol 3-phosphate  (cytosol)

16. CDP-diacylglycerol synthetase (n-C18:0), EC 2.7.7.41
   CTP + 1,2-dioctadecanoyl-sn-glycerol 3-phosphate → PPi + H+ + CDP-1,2-dioctadecanoylglycerol  (cytosol)
   Genes: sp_O31752_O31752

17. 1-octadec-7-enoyl-sn-glycerol 3-phosphate O-acyltransferase (n-C18:1), EC 2.3.1.51
   Octadecenoyl-ACP + 1-octadec-11-enoyl-sn-glycerol 3-phosphate → ACP + 1,2-dioctadec-11-enoyl-sn-glycerol 3-phosphate  (cytosol)

18. CDP-diacylglycerol synthetase (n-C18:1), EC 2.7.7.41
   CTP + 1,2-dioctadec-11-enoyl-sn-glycerol 3-phosphate → PPi + H+ + CDP-1,2-dioctadec-11-enoylglycerol  (cytosol)
   Genes: sp_O31752_O31752

19. palmitoyl-1-acylglycerol-3-phosphate O-acyltransferase, EC 2.3.1.51
   Palmitoyl-CoA + 1-hexadecanoyl-sn-glycerol 3-phosphate → CoA + 1,2-dihexadecanoyl-sn-glycerol 3-phosphate  (cytosol)

20. myristoyl-1-acylglycerol-3-phosphate O-acyltransferase, EC 2.3.1.51
   H+ + Myristoyl-CoA + 1-tetradecanoyl-sn-glycerol 3-phosphate → CoA + 1,2-ditetradecanoyl-sn-glycerol 3-phosphate  (cytosol)
   MetaNetX MNXR120587

21. stearoyl-1-acylglycerol-3-phosphate O-acyltransferase, EC 2.3.1.51
   H+ + strcoa + 1-octadecanoyl-sn-glycerol 3-phosphate → CoA + 1,2-dioctadecanoyl-sn-glycerol 3-phosphate  (cytosol)

22. isoheptadecanoyl-1-acylglycerol-3-phosphate O-acyltransferase, EC 2.3.1.51
   fa11coa + 1-isoheptadecanoyl-sn-glycerol 3-phosphate → H+ + CoA + 1,2-diisoheptadecanoyl-sn-glycerol 3-phosphate  (cytosol)

23. isoheptadecanoyl-phosphatidate cytidylyltransferase, EC 2.7.7.41
   CTP + 1,2-diisoheptadecanoyl-sn-glycerol 3-phosphate ⇌ PPi + H+ + CDP-1,2-diisoheptadecanoylglycerol  (cytosol)
   Genes: sp_O31752_O31752

24. anteisoheptadecanoyl-1-acylglycerol-3-phosphate O-acyltransferase, EC 2.3.1.51
   fa12coa + 1-anteisoheptadecanoyl-sn-glycerol 3-phosphate → H+ + CoA + 1,2-dianteisoheptadecanoyl-sn-glycerol 3-phosphate  (cytosol)

25. anteisoheptadecanoyl-phosphatidate cytidylyltransferase, EC 2.7.7.41
   CTP + 1,2-dianteisoheptadecanoyl-sn-glycerol 3-phosphate ⇌ PPi + H+ + CDP-1,2-dianteisoheptadecanoylglycerol  (cytosol)
   Genes: sp_O31752_O31752

26. isotetradecanoyl-1-acylglycerol-3-phosphate O-acyltransferase, EC 2.3.1.51
   fa1coa + 1-isotetradecanoyl-sn-glycerol 3-phosphate → H+ + CoA + 1,2-diisotetradecanoyl-sn-glycerol 3-phosphate  (cytosol)

27. isotetradecanoyl-phosphatidate cytidylyltransferase, EC 2.7.7.41
   CTP + 1,2-diisotetradecanoyl-sn-glycerol 3-phosphate ⇌ PPi + H+ + CDP-1,2-diisotetradecanoylglycerol  (cytosol)
   Genes: sp_O31752_O31752

28. isopentadecanoyl-1-acylglycerol-3-phosphate O-acyltransferase, EC 2.3.1.51
   fa3coa + 1-isopentadecanoyl-sn-glycerol 3-phosphate → H+ + CoA + 1,2-diisopentadecanoyl-sn-glycerol 3-phosphate  (cytosol)

29. isopentadecanoyl-phosphatidate cytidylyltransferase, EC 2.7.7.41
   CTP + 1,2-diisopentadecanoyl-sn-glycerol 3-phosphate ⇌ PPi + H+ + CDP-1,2-diisopentadecanoylglycerol  (cytosol)
   Genes: sp_O31752_O31752

30. anteisopentadecanoyl-1-acylglycerol-3-phosphate O-acyltransferase, EC 2.3.1.51
   fa4coa + 1-anteisopentadecanoyl-sn-glycerol 3-phosphate → H+ + CoA + 1,2-dianteisopentadecanoyl-sn-glycerol 3-phosphate  (cytosol)

31. anteisopentadecanoyl-phosphatidate cytidylyltransferase, EC 2.7.7.41
   CTP + 1,2-dianteisopentadecanoyl-sn-glycerol 3-phosphate ⇌ PPi + H+ + CDP-1,2-dianteisopentadecanoylglycerol  (cytosol)
   Genes: sp_O31752_O31752

32. isohexadecanoyl-1-acylglycerol-3-phosphate O-acyltransferase, EC 2.3.1.51
   fa6coa + 1-isohexadecanoyl-sn-glycerol 3-phosphate → H+ + CoA + 1,2-diisohexadecanoyl-sn-glycerol 3-phosphate  (cytosol)

33. isohexadecanoyl-phosphatidate cytidylyltransferase, EC 2.7.7.41
   CTP + 1,2-diisohexadecanoyl-sn-glycerol 3-phosphate ⇌ PPi + H+ + CDP-1,2-diisohexadecanoylglycerol  (cytosol)
   Genes: sp_O31752_O31752

34. CDP-2-O-(3'-hydroxy)geranyl-3-O-geranyl-sn-glycerol synthase, EC 2.7.7.41
   CTP + 2-O-(3’-hydroxy)geranyl-3-O-geranyl-sn-glycerol → PPi + CDP-2-O-(3’-hydroxy)geranyl-3-O-geranyl-sn-glycerol  (cytosol)
   Genes: sp_O31752_O31752

Genes: sp_P46919_P46919, sp_O31752_O31752

Subsystem: CDP-diacylglycerol biosynthesis III